One subsystem of Path2Models BMID000000140724, a genome-scale metabolic model of Bacillus amyloliquefaciens subsp. plantarum CAU B946: 1 reaction and 1 gene.
The model assigns no subsystems; reactions are grouped by the KEGG pathway of their KEGG reaction, so a group may be only a fragment of its pathway. Arrows are two-way because the pipeline did not curate directions.

1. sedoheptulose-7-phosphate:D-glyceraldehyde-3-phosphate glycolaldehydetransferase, EC 2.2.1.-, 2.2.1.1
   sedoheptulose 7-phosphate(2-) + 1-deoxy-1-imino-D-erythrose 4-phosphate <-> 3-amino-3-deoxy-D-fructose 6-phosphate + D-ribose 5-phosphate  (intracellular)
   Genes: BACAU_1728
   KEGG R06590

Subsystem: Biosynthesis of ansamycins